Pathway: Folate biosynthesis - Pseudarthrobacter sp. So.54
KEGG pathway psso00790
Organism: Pseudarthrobacter sp. So.54 (Prokaryotes > Bacteria > Actinomycetota > Pseudarthrobacter)
Genes are placed on KEGG's reference pathway by orthology. The organism may not use every step.
Only part of this genome's gene assignments is listed here.
Class: Metabolism > Metabolism of cofactors and vitamins

## Reactions
GTP => Formamidopyrimidine nucleoside triphosphate. GTP + H2O <=> Formamidopyrimidine nucleoside triphosphate (R00428, EC 3.5.4.16). Catalysed by GTP cyclohydrolase IA: folE (ACOM2C_13295).
Formamidopyrimidine nucleoside triphosphate => 2,5-Diaminopyrimidine nucleoside triphosphate. Formamidopyrimidine nucleoside triphosphate + H2O <=> 2,5-Diaminopyrimidine nucleoside triphosphate + Formate (R05046, EC 3.5.4.16). Catalysed by GTP cyclohydrolase IA: folE.
2,5-Diaminopyrimidine nucleoside triphosphate <=> 2,5-Diamino-6-(5'-triphosphoryl-3',4'-trihydroxy-2'-oxopentyl)-amino-4-oxopyrimidine (R05048, EC 3.5.4.16). Catalysed by GTP cyclohydrolase IA: folE.
2,5-Diamino-6-(5'-triphosphoryl-3',4'-trihydroxy-2'-oxopentyl)-amino-4-oxopyrimidine => 7,8-Dihydroneopterin 3'-triphosphate. 7,8-Dihydroneopterin 3'-triphosphate + H2O <=> 2,5-Diamino-6-(5'-triphosphoryl-3',4'-trihydroxy-2'-oxopentyl)-amino-4-oxopyrimidine (R04639, EC 3.5.4.16). Catalysed by GTP cyclohydrolase IA: folE.
